Cholesterol biosynthesis 1 (Bloch pathway) in Homo sapiens
Subsystem of SR (SysBioChalmers/EnzymeConstrained_humanModels), a genome-scale metabolic model of Homo sapiens. It holds 27 reactions and 17 genes.

- 2 H+ + HMG-CoA + 2 NADPH -> (R)-mevalonate + CoA + 2 NADP+ in the cytosol. HMR_1440 (EC 1.1.1.34), encoded by HMGCR. PMID 10698924, 11108725, 12454262, 3745272, 3883347.
- (R)-mevalonate + ATP -> (R)-5-phosphomevalonate + ADP + H+ in the cytosol. HMR_1445 (EC 2.7.1.36), encoded by MVK. PMID 1377680, 14730012, 11108725, 11111075, 12121718, 17180682, 7904598.
- (R)-5-diphosphomevalonate + ADP <-> (R)-5-phosphomevalonate + ATP in the cytosol. HMR_1448 (EC 2.7.4.2), encoded by PMVK. PMID 16519518, 14729858, 10191291, 11108725, 12121718, 17180682, 8663599.
- isopentenyl-pPP -> dimethylallyl-PP in the cytosol. HMR_1454 (EC 5.3.3.2), encoded by IDI1. PMID 8806705, 11108725, 12121718, 17180682.
- PPi + presqualene-PP <-> 2 farnesyl-PP in the cytosol. Farnesyl-Diphosphate:Farnesyl-Diphosphate Farnesyltransferase (EC 2.5.1.21), encoded by FDFT1. PMID 10896663, 11108725, 1527001, 17180682, 7864626, 8509416.
- H+ + NADPH + presqualene-PP -> NADP+ + PPi + squalene in the cytosol. Presqualene-Diphosphate Diphosphate-Lyase (Reducing, Squalene-Forming) (EC 2.5.1.21), encoded by FDFT1. PMID 10896663, 10449533, 1527001, 7864626, 8509416.
- H+ + NADPH + O2 + squalene -> H2O + NADP+ + squalene 2,3-oxide in the cytosol. HMR_1470 (EC 1.14.13.132), encoded by SQLE. PMID 10666321, 10484604, 11108725, 7946524, 8993542.
- squalene 2,3-oxide -> lanosterol in the cytosol. HMR_1473 (EC 5.4.99.7), encoded by LSS. PMID 8593458, 5918048, 10484604, 11108725, 7639730, 7946524, 8993542.
- H+ + lanosterol + NADPH + O2 -> 4,4-dimethyl-14alpha-hydroxymethyl-5alpha-cholesta-8,24-dien-3beta-ol + H2O + NADP+ in the cytosol. Sterol 14Alpha-Demethylase (EC 1.14.13.70), encoded by CYP51A1.
- 4,4-dimethyl-14alpha-hydroxymethyl-5alpha-cholesta-8,24-dien-3beta-ol + H+ + NADPH + O2 -> 4,4-dimethyl-14alpha-formyl-5alpha-cholesta-8,24-dien-3beta-ol + 2 H2O + NADP+ in the cytosol. Sterol 14Alpha-Demethylase (EC 1.14.13.70), encoded by CYP51A1.
- 4,4-dimethyl-14alpha-formyl-5alpha-cholesta-8,24-dien-3beta-ol + NADPH + O2 -> 4,4-dimethyl-5alpha-cholesta-8,14,24-trien-3beta-ol + formate + H2O + NADP+ in the cytosol. Sterol 14Alpha-Demethylase (EC 1.14.13.70), encoded by CYP51A1. PMID 11111101.
- 4,4-dimethyl-5alpha-cholesta-8,14,24-trien-3beta-ol + H+ + NADPH -> 14-demethyllanosterol + NADP+ in the cytosol. HMR_1484 (EC 1.3.1.70), encoded by LBR or TM7SF2. PMID 16784888, 11969204, 7946524.
- 14-demethyllanosterol + H+ + NADPH + O2 -> 4alpha-hydroxymethyl-4beta-methyl-5alpha-cholesta-8,24-dien-3beta-ol + H2O + NADP+ in the cytosol. Methylsterol Monooxygenase (EC 1.14.13.72), encoded by MSMO1.
- 4alpha-hydroxymethyl-4beta-methyl-5alpha-cholesta-8,24-dien-3beta-ol + H+ + NADPH + O2 -> 4alpha-formyl-4beta-methyl-5alpha-cholesta-8,24-dien-3beta-ol + 2 H2O + NADP+ in the cytosol. Methylsterol Monooxygenase (EC 1.14.13.72), encoded by MSMO1.
- 4alpha-formyl-4beta-methyl-5alpha-cholesta-8,24-dien-3beta-ol + H+ + NADPH + O2 -> 4alpha-carboxy-4beta-methyl-5alpha-cholesta-8,24-dien-3beta-ol + H2O + NADP+ in the cytosol. Methylsterol Monooxygenase (EC 1.14.13.72), encoded by MSMO1.
- 4alpha-carboxy-4beta-methyl-5alpha-cholesta-8,24-dien-3beta-ol + NADP+ -> 3-keto-4-methylzymosterol + CO2 + H+ + NADPH in the cytosol. 3Beta-Hydroxysteroid-4Alpha-Carboxylate 3-Dehydrogenase (Decarboxylating) (EC 1.1.1.170), encoded by NSDHL. PMID 10369263, 11969204, 12837764, 14506130, 7946524.
- 3-keto-4-methylzymosterol + 3 H+ + NADP+ <-> 4alpha-methylzymosterol + NADPH in the cytosol. 3Beta-Hydroxysteroid 3-Dehydrogenase (EC 1.1.1.270), encoded by HSD17B7. PMID 11969204, 10544267, 12732193, 12829805.
- 4alpha-methylzymosterol + H+ + NADPH + O2 -> 4alpha-hydroxymethyl-5alpha-cholesta-8,24-dien-3beta-ol + H2O + NADP+ in the cytosol. Methylsterol Monooxygenase (EC 1.14.13.72), encoded by MSMO1.
- 4alpha-hydroxymethyl-5alpha-cholesta-8,24-dien-3beta-ol + H+ + NADPH + O2 -> 4alpha-formyl-5alpha-cholesta-8,24-dien-3beta-ol + 2 H2O + NADP+ in the cytosol. Methylsterol Monooxygenase (EC 1.14.13.72), encoded by MSMO1.
- 4alpha-formyl-5alpha-cholesta-8,24-dien-3beta-ol + H+ + NADPH + O2 -> 4alpha-carboxy-5alpha-cholesta-8,24-dien-3beta-ol + H2O + NADP+ in the cytosol. Methylsterol Monooxygenase (EC 1.14.13.72), encoded by MSMO1.
- 4alpha-carboxy-5alpha-cholesta-8,24-dien-3beta-ol + NADP+ -> 5alpha-cholesta-8,24-dien-3-one + CO2 + H+ + NADPH in the cytosol. 3Beta-Hydroxysteroid-4Alpha-Carboxylate 3-Dehydrogenase (Decarboxylating) (EC 1.1.1.170), encoded by NSDHL. PMID 14506130.
- 5alpha-cholesta-8,24-dien-3-one + H+ + NADPH -> NADP+ + zymosterol in the cytosol. 3Beta-Hydroxysteroid 3-Dehydrogenase (EC 1.1.1.270), encoded by HSD17B7. PMID 11969204.
- zymosterol -> 5alpha-cholesta-7,24-dien-3beta-ol in the cytosol. HMR_1512 (EC 5.3.3.5), encoded by EBP. PMID 10391218, 10391219, 12133002, 2422166, 7946524.
- 5alpha-cholesta-7,24-dien-3beta-ol + H+ + NADPH + O2 -> 7-dehydrodesmosterol + 2 H2O + NADP+ in the cytosol. HMR 1516 (EC 1.14.21.6), encoded by SC5D. PMID 12189593, 12812989, 11969204.
- 7-dehydrodesmosterol + H+ + NADPH -> desmosterol + NADP+ in the cytosol. HMR_1519 (EC 1.3.1.21), encoded by DHCR7. PMID 9465114, 15670717, 11111101.
- desmosterol + H+ + NADPH -> cholesterol + NADP+ in the cytosol. HMR_1526 (EC 1.3.1.72), encoded by DHCR24. PMID 11519011, 15670717, 7946524, 9465114.
- 4alpha-carboxy-4beta-methyl-5alpha-cholesta-8,24-dien-3beta-ol + NAD+ -> 3-keto-4-methylzymosterol + CO2 + H+ + NADH in the cytosol. HMR_1496 (EC 1.1.1.170), encoded by NSDHL. PMID 14506130, 10369263, 11969204, 12837764, 7946524.

Genes: HMGCR, MVK, PMVK, IDI1, FDFT1, SQLE, LSS, CYP51A1, LBR, TM7SF2, MSMO1, NSDHL, HSD17B7, EBP, SC5D, DHCR7, DHCR24